One subsystem of blankName (saracardoso/Metabolic_Models), a genome-scale metabolic model of Homo sapiens: 572 reactions and 55 genes (part 1 of 4).

- 1'-OH-midazolam-glucuronide [extracellular] => 1'-OH-midazolam-glucuronide [cytosol]. uptake of 1-OH-midazolam-glucuronide into hepatocytes, no gene assigned. PMID 17498391. Closed in the default model.
- 2 CoA + 2 FAD + 2 H2O + 2 NAD+ + 3'-S-hydroxy-pravastatin-CoA => 2 acetyl-CoA + 2 FADH2 + 2 H+ + 2 NADH + O2 + 3'-S-hydroxy-pravastatin-tetranor-CoA in the mitochondria. beta oxidation of 3-S-hydroxy-pravastatin-CoA to tatranor-CoA derivative in hepatocytes, mitochondria (EC 1.3.99.-, 4.2.1.17, 1.1.1.211, 2.3.1.16), encoded by ACADVL or HADHA or HADHB. PMID 1680649.
- 3'-S-hydroxy-pravastatin-tetranor-CoA [mitochondria] <=> 3'-S-hydroxy-pravastatin-tetranor-CoA [cytosol]. 3HPVSTETCOAitm, no gene assigned.
- H2O + 3'-S-hydroxy-pravastatin-tetranor-CoA => CoA + H+ + 3'-S-hydroxy-pravastatin-tetranor in the cytosol. 3HPVSTEThc, no gene assigned.
- ATP [cytosol] + H2O [cytosol] + 3'-S-hydroxy-pravastatin-tetranor [cytosol] => ADP [cytosol] + H+ [cytosol] + Pi [cytosol] + 3'-S-hydroxy-pravastatin-tetranor [extracellular]. efflux of 3-S-hydroxy-pravastatin-tetranor into bile, encoded by ABCC2 or ABCB11 or ABCG2. PMID 16714062, 17177112. Closed in the default model.
- 3'-S-hydroxy-pravastatin-tetranor [cytosol] <=> 3'-S-hydroxy-pravastatin-tetranor [extracellular]. exit of 3-S-hydroxy-pravastatin-tetranor into hepatic vein, no gene assigned. PMID 1680649, 11192473, 9804052, 16714062, 18563955.
- SAM + 3-hydroxy-acetaminophen => H+ + SAH + 3-methoxy-acetaminophen in the cytosol. formation of 3-methoxy-acetaminophen in hepatocytes, no gene assigned. PMID 6705983, 3936286, 12418493. Closed in the default model.
- PAPS + SAH + 3-methoxy-acetaminophen => PAP + SAM + sulphate-conjugate-3-methoxy-acetaminophen in the cytosol. sulphation of 3-methoxy-acetaminophen in hepatocytes, no gene assigned. PMID 1026559, 11215692. Closed in the default model.
- ATP [cytosol] + H2O [cytosol] + sulphate-conjugate-3-methoxy-acetaminophen [cytosol] => ADP [cytosol] + H+ [cytosol] + Pi [cytosol] + sulphate-conjugate-3-methoxy-acetaminophen [extracellular]. efflux of sulphate-conjugate-3-methoxy-acetaminophen into hepatic vein, no gene assigned. PMID 1026559, 11215692. Closed in the default model.
- 3-methoxy-acetaminophen [cytosol] => 3-methoxy-acetaminophen [endoplasmic reticulum]. 3MEACMPitr, no gene assigned. Closed in the default model.
- SAH + UDP-glucuronate + 3-methoxy-acetaminophen => SAM + UDP + glucuronide-conjugate of 3-methoxy-acetaminophen in the endoplasmic reticulum. glucuronidation of 3-methoxy-acetaminophen in hepatocytes (EC 2.4.1.17), encoded by UGT1A6 or UGT1A9 or UGT1A1. PMID 1026559, 11215692. Closed in the default model.
- ATP [cytosol] + H2O [cytosol] + 3-hydroxy-acetaminophen [cytosol] => ADP [cytosol] + H+ [cytosol] + Pi [cytosol] + 3-hydroxy-acetaminophen [extracellular]. efflux of 3-OH-acetaminophen into hepatic vein, no gene assigned. PMID 1026559, 11215692. Closed in the default model.
- H+ + NADPH + O2 + 3-alpha-iso-pravastatin => H2O + NADP+ + 5,6-epoxy-3-alpha-iso-pravastatin in the endoplasmic reticulum. oxidation of 3-alpha-iso-pravastatin to 5,6-epoxy-3-alpha-iso-pravastatin in hepatocytes (EC 1.14.13.-), encoded by CYP3A4. PMID 9929499, 1680649, 9804052, 11192474. Closed in the default model.
- 5,6-epoxy-3-alpha-iso-pravastatin [endoplasmic reticulum] => 5,6-epoxy-3-alpha-iso-pravastatin [cytosol]. 56EPPVSitr, no gene assigned. Closed in the default model.
- ATP [cytosol] + H2O [cytosol] + 5,6-epoxy-3-alpha-iso-pravastatin [cytosol] => ADP [cytosol] + H+ [cytosol] + Pi [cytosol] + 5,6-epoxy-3-alpha-iso-pravastatin [extracellular]. efflux of 5,6-epoxy-3-alpha-iso-pravastatin into bile, encoded by ABCC2 or ABCB11 or ABCG2. PMID 16714062, 17177112. Closed in the default model.
- 5,6-epoxy-3-alpha-iso-pravastatin [cytosol] => 5,6-epoxy-3-alpha-iso-pravastatin [extracellular]. exit of 5,6-epoxy-3-alpha-iso-pravastatin into hepatic vein, no gene assigned. PMID 1680649, 11192473, 9804052, 16714062, 18563955. Closed in the default model.
- 5-hydroxy-fluvastatin-glucuronide [cytosol] => 5-hydroxy-fluvastatin-glucuronide [extracellular]. exit of 5-hydroxy-fluvastatin-glucuronide into hepatic vein for excretion in urine, no gene assigned. PMID 8104114, 11368292. Closed in the default model.
- H2O + 6'-beta-carboxy-simvastatin-lactone form => H+ + 6'-beta-carboxy-simvastatin-acid form in the cytosol. conversion of 6-beta-carboxy simvastatin lactone to acid form (EC 3.1.1.2), encoded by PON3. PMID 1976071, 9321523. Closed in the default model.
- ATP [cytosol] + H2O [cytosol] + 6'-beta-carboxy-simvastatin-acid form [cytosol] => ADP [cytosol] + H+ [cytosol] + Pi [cytosol] + 6'-beta-carboxy-simvastatin-acid form [extracellular]. efflux of 6-beta-carboxy-simvastatin-acid form into bile, no gene assigned. Closed in the default model.
- 6'-beta-hydroxy-lovastatin lactone form [extracellular] => 6'-beta-hydroxy-lovastatin lactone form [cytosol]. uptake of 6-beta-hydroxy-lovastatin by hepatocytes, no gene assigned. PMID 16714062, 19785645. Closed in the default model.
- H2O + 6'-beta-hydroxy-lovastatin lactone form => H+ + 6'-beta-hydroxy-lovastatin-acid form in the cytosol. conversion of lactone form of 6-beta-hydroxy-lovastatin to acid form (EC 3.1.1.2), encoded by PON3. PMID 7905377. Closed in the default model.
- 6'-beta-hydroxy-lovastatin-acid form => 3'-hydroxy-iso-delta-4',5'-hydroxy acid form of lovastatin in the cytosol. acid catalyzed rearrangement of 6-beta-hydroxy-lovastatin-acid form, no gene assigned. PMID 7905377. Closed in the default model.
- ATP [cytosol] + H2O [cytosol] + 3'-hydroxy-iso-delta-4',5'-hydroxy acid form of lovastatin [cytosol] => ADP [cytosol] + H+ [cytosol] + Pi [cytosol] + 3'-hydroxy-iso-delta-4',5'-hydroxy acid form of lovastatin [extracellular]. release of 3-hydroxy-iso-delta-4,5-hydroxy acid form of lovastatin into bile, encoded by ABCB1. Closed in the default model.
- H2O + 6'-beta-hydroxy-methyl-simvastatin-lactone form => H+ + 6'-beta-hydroxy-methyl-simvastatin-acid form in the cytosol. conversion of 6-beta-hydroxy-methyl simvastatin lactone to acid form (EC 3.1.1.2), encoded by PON3. PMID 1976071, 9321523. Closed in the default model.
- ATP [cytosol] + H2O [cytosol] + 6'-beta-hydroxy-methyl-simvastatin-acid form [cytosol] => ADP [cytosol] + H+ [cytosol] + Pi [cytosol] + 6'-beta-hydroxy-methyl-simvastatin-acid form [extracellular]. efflux of 6-beta-hydroxy-methyl-simvastatin-acid into bile, no gene assigned. Closed in the default model.
- 6'-exomethylene-lovastatin lactone form [extracellular] => 6'-exomethylene-lovastatin lactone form [cytosol]. uptake of 6-exomethylene-lovastatin by hepatocytes, no gene assigned. PMID 16714062, 19785645. Closed in the default model.
- H2O + 6'-exomethylene-lovastatin lactone form => H+ + 6'-exomethylene-lovastatin-acid form in the cytosol. conversion of lactone form of 6-exomethylene-lovastatin to acid form (EC 3.1.1.2), encoded by PON3. PMID 9929499, 15772423, 1929403. Closed in the default model.
- ATP [cytosol] + H2O [cytosol] + 6'-exomethylene-lovastatin-acid form [cytosol] => ADP [cytosol] + H+ [cytosol] + Pi [cytosol] + 6'-exomethylene-lovastatin-acid form [extracellular]. release of 6-exomethylene-lovastatin-acid form into bile, encoded by ABCB1. Closed in the default model.
- 6-hydroxy-fluvastatin-glucuronide [cytosol] => 6-hydroxy-fluvastatin-glucuronide [extracellular]. exit of 6-hydroxy-fluvastatin-glucuronide into hepatic vein for excretion in urine, no gene assigned. PMID 8104114, 11368292. Closed in the default model.
- ATP [cytosol] + H2O [cytosol] + 6-hydroxy-fluvastatin [cytosol] => ADP [cytosol] + H+ [cytosol] + Pi [cytosol] + 6-hydroxy-fluvastatin [extracellular]. efflux of 6-hydroxy-fluvastatin into bile for excretion into faeces, no gene assigned. Closed in the default model.
- H+ + NADPH + O2 + 3-alpha-iso-pravastatin => H2O + NADP+ + 7-hydroxy-3-alpha-iso-pravastatin in the endoplasmic reticulum. oxidation of 3-alpha-iso-pravastatin to 7-hydroxy-3-alpha-iso-pravastatin in hepatocytes (EC 1.14.13.-), encoded by CYP3A4. PMID 9929499, 1680649, 9804052, 11192474. Closed in the default model.
- 7-hydroxy-3-alpha-iso-pravastatin [endoplasmic reticulum] => 7-hydroxy-3-alpha-iso-pravastatin [cytosol]. 7HPVSitr, no gene assigned. Closed in the default model.
- ATP [cytosol] + H2O [cytosol] + 7-hydroxy-3-alpha-iso-pravastatin [cytosol] => ADP [cytosol] + H+ [cytosol] + Pi [cytosol] + 7-hydroxy-3-alpha-iso-pravastatin [extracellular]. efflux of 7-hydroxy-3-alpha-iso-pravastatin into bile, encoded by ABCC2 or ABCB11 or ABCG2. PMID 16714062, 17177112. Closed in the default model.
- 7-hydroxy-3-alpha-iso-pravastatin [cytosol] => 7-hydroxy-3-alpha-iso-pravastatin [extracellular]. exit of 7-hydroxy-3-alpha-iso-pravastatin into hepatic vein, no gene assigned. PMID 1680649, 11192473, 9804052, 16714062, 18563955. Closed in the default model.
- H+ [extracellular] + allopurinol [extracellular] => H+ [cytosol] + allopurinol [cytosol]. uptake of allopurinol by the enterocytes, encoded by SLC28A3. PMID 17655371. Closed in the default model.
- H2O + O2 + allopurinol => H2O2 + oxypurinol in the cytosol. oxidation of allopurinol to oxypurinol in hepatocytes (EC 1.17.3.2, 1.2.3.1), encoded by AOX1 or XDH. PMID 17655371.
- oxypurinol + udp-ribose => H+ + UDP + oxypurinol-1-riboside in the cytosol. conjugation of oxypurinol to oxypurinol-1-riboside, no gene assigned. PMID 17655371. Closed in the default model.
- oxypurinol-1-riboside [cytosol] => oxypurinol-1-riboside [extracellular]. release of oxypurinol-1-riboside into hepatic vein, no gene assigned. PMID 17655371. Closed in the default model.
- oxypurinol + udp-ribose => H+ + UDP + oxypurinol-7-riboside in the cytosol. conjugation of oxypurinol to oxypurinol-7-riboside, no gene assigned. PMID 17655371. Closed in the default model.
- oxypurinol-7-riboside [cytosol] => oxypurinol-7-riboside [extracellular]. release of oxypurinol-7-riboside into hepatic vein, no gene assigned. PMID 17655371. Closed in the default model.
- oxypurinol [extracellular] <=> oxypurinol [cytosol]. uptake of oxypurinol by hepatocytes, encoded by SLC22A7. PMID 17655371.
- H+ [cytosol] + oxypurinol [cytosol] => H+ [extracellular] + oxypurinol [extracellular]. release of oxypurinol into portal blood, no gene assigned. PMID 17655371. Closed in the default model.
- allopurinol [extracellular] <=> allopurinol [cytosol]. uptake of allopurinol by the hepatocytes, encoded by SLC22A7. PMID 17655371.
- Na+ [extracellular] + allopurinol [extracellular] => Na+ [cytosol] + allopurinol [cytosol]. uptake of allopurinol by the enterocytes, encoded by SLC28A2 or SLC28A1 or SLC28A3. PMID 14625347, 17722647. Closed in the default model.
- AM1Ac (cyclosporine) [cytosol] => AM1Ac (cyclosporine) [extracellular]. efflux of AM1Ac-cyclosporine into hepatic vein, no gene assigned. PMID 1788988, 8361996, 8595701, 3276417. Closed in the default model.
- ATP [cytosol] + H2O [cytosol] + AM1c-glucuronide (cyclosporine) [cytosol] => ADP [cytosol] + H+ [cytosol] + Pi [cytosol] + AM1c-glucuronide (cyclosporine) [extracellular]. efflux of AM1c-glucuronide into bile, no gene assigned. PMID 8361996, 8595701, 3276417, 1788988. Closed in the default model.
- S-carboxy ibuprofen glucuronide [cytosol] => S-carboxy ibuprofen glucuronide [extracellular]. release of S-carboxy ibuprofen glucuronide into hepatic vein, no gene assigned. PMID 9515184. Closed in the default model.
- H+ + H2O + SAH + cerivastatin-M31 => SAM + cerivastatin-M23 in the cytosol. de-lactonization of cerivastatin-M31 to cerivastatin-M23 in hepatocytes, no gene assigned. PMID 9172950, 11950779, 15801541. Closed in the default model.
- ATP [cytosol] + H2O [cytosol] + cerivastatin-M23 [cytosol] => ADP [cytosol] + H+ [cytosol] + Pi [cytosol] + cerivastatin-M23 [extracellular]. efflux of cerivastatin-M23 into bile, encoded by ABCG2. Closed in the default model.
- cerivastatin-M23 [cytosol] => cerivastatin-M23 [extracellular]. exit of cerivastatin-M23 into hepatic vein, no gene assigned. PMID 10976657. Closed in the default model.
- deoxy-fluvastatin-dinor [cytosol] => deoxy-fluvastatin-dinor [extracellular]. exit of deoxy-fluvastatin-dinor into hepatic vein for excretion in urine, no gene assigned. PMID 8104114, 11368292. Closed in the default model.
- ATP [cytosol] + H2O [cytosol] + N-desisopropyl-fluvastatin [cytosol] => ADP [cytosol] + H+ [cytosol] + Pi [cytosol] + N-desisopropyl-fluvastatin [extracellular]. efflux of N-desisopropyl-fluvastatin into bile for excretion into faeces, no gene assigned. Closed in the default model.
- ATP [cytosol] + H2O [cytosol] + 31-O-Desmethyl,19-Hydroxy,37, 39-Epoxy-tacrolimus [cytosol] => ADP [cytosol] + H+ [cytosol] + Pi [cytosol] + 31-O-Desmethyl,19-Hydroxy,37, 39-Epoxy-tacrolimus [extracellular]. efflux of 31-O-Desmethyl,19-Hydroxy,37, 39-Epoxy-tacrolimus into bile, no gene assigned. PMID 10348790, 17965516, 12190331, 7534100. Closed in the default model.
- 31-O-Desmethyl,19-Hydroxy,37, 39-Epoxy-tacrolimus [cytosol] => 31-O-Desmethyl,19-Hydroxy,37, 39-Epoxy-tacrolimus [extracellular]. exit of 31-O-Desmethyl,19-Hydroxy,37, 39-Epoxy-tacrolimus into hepatic vein, no gene assigned. PMID 10348790, 17965516, 12190331, 7534100. Closed in the default model.
- des-isopropyl-dihydro-fluvastatin-tetranor-glucuronide [cytosol] => des-isopropyl-dihydro-fluvastatin-tetranor-glucuronide [extracellular]. exit of des-isopropyl-dihydro-fluvastatin-tetranor-glucuronide into hepatic vein for excretion in urine, no gene assigned. PMID 8104114, 11368292. Closed in the default model.
- des-isopropyl-dihydro-fluvastatin-tetranor [cytosol] => des-isopropyl-dihydro-fluvastatin-tetranor [extracellular]. exit of des-isopropyl-dihydro-fluvastatin-tetranor into hepatic vein for excretion in urine, no gene assigned. PMID 8104114, 11368292. Closed in the default model.
- ATP [cytosol] + H2O [cytosol] + glucuronide-conjugate of 3-methoxy-acetaminophen [cytosol] => ADP [cytosol] + H+ [cytosol] + Pi [cytosol] + glucuronide-conjugate of 3-methoxy-acetaminophen [extracellular]. efflux of glucuronide-conjugate of 3-methoxy-acetaminophen into hepatic vein, no gene assigned. PMID 1026559, 11215692. Closed in the default model.
- ATP [cytosol] + H2O [cytosol] + glucuronide-thiomethyl-acetaminophen conjugate [cytosol] => ADP [cytosol] + H+ [cytosol] + Pi [cytosol] + glucuronide-thiomethyl-acetaminophen conjugate [extracellular]. efflux of glucuronide-thiomethyl-acetaminophen conjugate into hepatic vein, no gene assigned. PMID 1026559, 11215692. Closed in the default model.
- urate [cytosol] + ibuprofen-R [extracellular] => urate [extracellular] + ibuprofen-R [cytosol]. uptake of ibuprofen-R into hepatocytes, no gene assigned. PMID 9918568, 21389119, 10462545, 18309312, 12883891. Closed in the default model.
- ATP + CoA + ibuprofen-R => AMP + PPi + ibuprofen-CoA-R form in the cytosol. thioesterification of ibuprofen_R in hepatocytes (EC 6.2.1.3), encoded by ACSL1. PMID 10725307, 1859831, 8381432, 18988084. Closed in the default model.
- ibuprofen-CoA-R form => ibuprofen-CoA-S form in the cytosol. chiral conversion of R to S form of iburpofen in hepatocytes (EC 5.1.99.4), encoded by AMACR. PMID 8381432, 19949916. Closed in the default model.
- H2O + ibuprofen-CoA-S form => CoA + H+ + ibuprofen-S in the cytosol. hydrolysis of ibuprofen-CoA in hepatocytes (EC 3.1.2.2, 3.1.2.27, 3.1.2.-), encoded by ACOT8 or ACOT2 or ACOT11 or ACOT4. PMID 9299485. Closed in the default model.
- ATP [cytosol] + H2O [cytosol] + ibuprofen-S [cytosol] => ADP [cytosol] + H+ [cytosol] + Pi [cytosol] + ibuprofen-S [extracellular]. biliary excretion of ibuprofen from hepatocytes, no gene assigned. PMID 20032540. Closed in the default model.
- urate [cytosol] + ibuprofen-S [extracellular] => urate [extracellular] + ibuprofen-S [cytosol]. uptake of ibuprofen-S into hepatocytes, no gene assigned. PMID 9918568, 21389119, 10462545, 18309312, 12883891. Closed in the default model.
- ibuprofen-S [cytosol] => ibuprofen-S [endoplasmic reticulum]. IBUP_Sitr, no gene assigned. Closed in the default model.
- UDP-glucuronate + ibuprofen-S => UDP + ibuprofen acyl glucuronide in the endoplasmic reticulum. glucuronidation of ibuprofen in hepatocytes (EC 2.4.1.17), encoded by UGT2B7 or UGT1A9 or UGT1A3. PMID 21862693, 11154740, 10836148, 20926620. Closed in the default model.
- ibuprofen acyl glucuronide [endoplasmic reticulum] => ibuprofen acyl glucuronide [cytosol]. IBUPGLUCitr, no gene assigned. Closed in the default model.
- ATP [cytosol] + H2O [cytosol] + ibuprofen acyl glucuronide [cytosol] => ADP [cytosol] + H+ [cytosol] + Pi [cytosol] + ibuprofen acyl glucuronide [extracellular]. release of iboprofen acyl glucuronides into the portal blood, no gene assigned. PMID 19889793. Closed in the default model.
- ibuprofen acyl glucuronide [extracellular] => ibuprofen acyl glucuronide [cytosol]. uptake of ibuprofen acyl glucuronide into hepatocytes, no gene assigned. Closed in the default model.
- H+ + NADPH + O2 + ibuprofen-S => H2O + NADP+ + 1-hydroxy S-ibuprofen in the endoplasmic reticulum. oxidation of S-ibuprofen to 1-hydroxy ibuprofen (EC 1.14.13.-), encoded by CYP2C9. PMID 12296989. Closed in the default model.
- UDP-glucuronate + 1-hydroxy S-ibuprofen => UDP + 1-hydroxy S-ibuprofen-glucuronide in the endoplasmic reticulum. glucuronidation of 1-hydroxy ibuprofen (EC 2.4.1.17), encoded by UGT2B7 or UGT1A9 or UGT1A3. PMID 9515184. Closed in the default model.
- 1-hydroxy S-ibuprofen-glucuronide [endoplasmic reticulum] => 1-hydroxy S-ibuprofen-glucuronide [cytosol]. 1HIBUPGLUitr, no gene assigned. Closed in the default model.
- 1-hydroxy S-ibuprofen-glucuronide [cytosol] => 1-hydroxy S-ibuprofen-glucuronide [extracellular]. release of 1-hydroxy S-ibuprofen-glucuronide into hepatic vein, no gene assigned. PMID 9515184. Closed in the default model.
- 1-hydroxy S-ibuprofen [endoplasmic reticulum] => 1-hydroxy S-ibuprofen [cytosol]. 1HIBUP_Sitr, no gene assigned. Closed in the default model.
- 1-hydroxy S-ibuprofen [cytosol] => 1-hydroxy S-ibuprofen [extracellular]. release of 1-hydroxy-ibuprofen into hepatic vein, no gene assigned. PMID 9515184. Closed in the default model.
- H+ + NADPH + O2 + ibuprofen-S => H2O + NADP+ + 2-hydroxy-S-ibuprofen in the endoplasmic reticulum. oxidation of S-ibuprofen to 2-hydroxy-ibuprofen in heaptocytes (EC 1.14.13.-, 1.14.14.1), encoded by CYP2C9 or CYP2C8 or CYP3A4 or CYP2C19. PMID 9296349, 12296989, 18787056. Closed in the default model.
- UDP-glucuronate + 2-hydroxy-S-ibuprofen => UDP + 2-hydroxy S-ibuprofen-glucuronide in the endoplasmic reticulum. glucuronidation of S-2-hydroxy ibuprofen (EC 2.4.1.17), encoded by UGT2B7 or UGT1A9 or UGT1A3. PMID 9515184. Closed in the default model.
- 2-hydroxy S-ibuprofen-glucuronide [endoplasmic reticulum] => 2-hydroxy S-ibuprofen-glucuronide [cytosol]. 2HIBUPGLUC_Sitr, no gene assigned. Closed in the default model.
- 2-hydroxy S-ibuprofen-glucuronide [cytosol] => 2-hydroxy S-ibuprofen-glucuronide [extracellular]. release of 2-hydroxy S-ibuprofen-glucuronide into hepatic vein, no gene assigned. PMID 9515184. Closed in the default model.
- 2-hydroxy-S-ibuprofen [endoplasmic reticulum] => 2-hydroxy-S-ibuprofen [cytosol]. 2HIBUP_Sitr, no gene assigned. Closed in the default model.
- 2-hydroxy-S-ibuprofen [cytosol] => 2-hydroxy-S-ibuprofen [extracellular]. release of S-2-hydroxy-ibuprofen into hepatic vein, no gene assigned. PMID 9515184. Closed in the default model.
- H+ + NADPH + O2 + ibuprofen-S => H2O + NADP+ + 3-hydroxy S-ibuprofen in the endoplasmic reticulum. oxidation of S-ibuprofen to 3-hydroxy-ibuprofen in heaptocytes (EC 1.14.13.-, 1.14.14.1), encoded by CYP2C9 or CYP2C8 or CYP3A4 or CYP2C19. PMID 9296349, 18787056. Closed in the default model.
- UDP-glucuronate + 3-hydroxy S-ibuprofen => UDP + 3-hydroxy S-ibuprofen-glucuronide in the endoplasmic reticulum. glucuronidation of S-3-hydroxy ibuprofen (EC 2.4.1.17), encoded by UGT2B7 or UGT1A9 or UGT1A3. PMID 9515184. Closed in the default model.
- 3-hydroxy S-ibuprofen-glucuronide [endoplasmic reticulum] => 3-hydroxy S-ibuprofen-glucuronide [cytosol]. 3HIBUPGLUC_Sitr, no gene assigned. Closed in the default model.
- 3-hydroxy S-ibuprofen-glucuronide [cytosol] => 3-hydroxy S-ibuprofen-glucuronide [extracellular]. release of 3-hydroxy S-ibuprofen-glucuronide into hepatic vein, no gene assigned. PMID 9515184. Closed in the default model.
- 3-hydroxy S-ibuprofen [endoplasmic reticulum] => 3-hydroxy S-ibuprofen [cytosol]. 3HIBUP_Sitr, no gene assigned. Closed in the default model.
- 3-hydroxy S-ibuprofen [cytosol] => 3-hydroxy S-ibuprofen [extracellular]. release of S-3-hydroxy-ibuprofen into hepatic vein, no gene assigned. PMID 9515184. Closed in the default model.
- O2 + 3-hydroxy S-ibuprofen => H+ + H2O + S-carboxy ibuprofen in the cytosol. oxidation of S-3-hydroxy ibuprofen to S-carboxy ibuprofen (EC 1.14.13.-), encoded by CYP2C9. PMID 9515184, 12296989, 9296349. Closed in the default model.
- S-carboxy ibuprofen [cytosol] => S-carboxy ibuprofen [extracellular]. release of S-carboxy ibuprofen into hepatic vein, no gene assigned. PMID 9515184. Closed in the default model.
- S-carboxy ibuprofen [cytosol] => S-carboxy ibuprofen [endoplasmic reticulum]. CARIBUP_Sitr, no gene assigned. Closed in the default model.
- UDP-glucuronate + S-carboxy ibuprofen => UDP + S-carboxy ibuprofen glucuronide in the endoplasmic reticulum. glucuronidation of S-carboxy ibuprofen (EC 2.4.1.17), encoded by UGT2B7 or UGT1A9 or UGT1A3. PMID 9515184. Closed in the default model.
- ibuprofen-S [extracellular] => ibuprofen-S [cytosol]. passive diffusion of ibuprofen_S, no gene assigned. PMID 20726987. Closed in the default model.
- taurine + ibuprofen-CoA-S form => CoA + H+ + taurine conjugate of S-ibuprofen in the cytosol. taurine conjugation of S-ibuprofen, no gene assigned. Closed in the default model.
- taurine conjugate of S-ibuprofen [cytosol] => taurine conjugate of S-ibuprofen [extracellular]. release of taurine conjugate of S-ibuprofen into hepatic vein, no gene assigned. PMID 9515184. Closed in the default model.
- ibuprofen-R [cytosol] => ibuprofen-R [endoplasmic reticulum]. IBUP_Ritr, no gene assigned. Closed in the default model.
- H+ + NADPH + O2 + ibuprofen-R => H2O + NADP+ + 2-hydroxy-R-ibuprofen in the endoplasmic reticulum. oxidation of R-ibuprofen to 2-hydroxy-ibuprofen in heaptocytes (EC 1.14.13.-, 1.14.14.1), encoded by CYP2C9 or CYP2C8 or CYP3A4 or CYP2C19. PMID 9296349, 18787056. Closed in the default model.
- 2-hydroxy-R-ibuprofen [endoplasmic reticulum] => 2-hydroxy-R-ibuprofen [cytosol]. 2HIBUP_Ritr, no gene assigned. Closed in the default model.
- 2-hydroxy-R-ibuprofen [cytosol] => 2-hydroxy-R-ibuprofen [extracellular]. release of R-2-hydroxy-ibuprofen into hepatic vein, no gene assigned. PMID 9515184. Closed in the default model.
- H+ + NADPH + O2 + ibuprofen-R => H2O + NADP+ + 3-hydroxy R-ibuprofen in the endoplasmic reticulum. oxidation of R-ibuprofen to 3-hydroxy-ibuprofen in heaptocytes (EC 1.14.13.-, 1.14.14.1), encoded by CYP2C9 or CYP2C8 or CYP3A4 or CYP2C19. PMID 9296349, 18787056. Closed in the default model.
- 3-hydroxy R-ibuprofen [endoplasmic reticulum] => 3-hydroxy R-ibuprofen [cytosol]. 3HIBUP_Ritr, no gene assigned. Closed in the default model.
- 3-hydroxy R-ibuprofen [cytosol] => 3-hydroxy R-ibuprofen [extracellular]. release of R-3-hydroxy-ibuprofen into hepatic vein, no gene assigned. PMID 9515184. Closed in the default model.
- O2 + 3-hydroxy R-ibuprofen => H+ + H2O + R-carboxy ibuprofen in the cytosol. oxidation of R-3-hydroxy ibuprofen to R-carboxy ibuprofen (EC 1.14.13.-), encoded by CYP2C9. PMID 9515184, 12296989, 9296349. Closed in the default model.
- R-carboxy ibuprofen [cytosol] => R-carboxy ibuprofen [extracellular]. release of R-carboxy ibuprofen into hepatic vein, no gene assigned. PMID 9515184. Closed in the default model.
- ibuprofen-R [extracellular] => ibuprofen-R [cytosol]. passive diffusion of ibuprofen_R, no gene assigned. PMID 20726987. Closed in the default model.
- Losartan-E3174/ losartan-M6 [extracellular] => Losartan-E3174/ losartan-M6 [cytosol]. uptake of Losartan-E3174 into hepatocytes via diffusion, no gene assigned. PMID 16029066. Closed in the default model.
- Losartan-N1-glucuronide [cytosol] => Losartan-N1-glucuronide [extracellular]. efflux of Losartan-N1-glucuronide into hepatic vein, no gene assigned. PMID 9918907, 16029066, 9518174, 1352222. Closed in the default model.
- Losartan-M1 [cytosol] => Losartan-M1 [extracellular]. efflux of Losartan-M1 into hepatic vein, no gene assigned. PMID 9918907, 16029066, 9518174, 1352222. Closed in the default model.
- Losartan-M2 [cytosol] => Losartan-M2 [extracellular]. efflux of Losartan-M2 into hepatic vein, no gene assigned. PMID 9918907, 16029066, 9518174, 1352222. Closed in the default model.
- Losartan-M4 (glucuronide derivative) [cytosol] => Losartan-M4 (glucuronide derivative) [extracellular]. efflux of Losartan-M4 (glucuronide derivative) into hepatic vein, no gene assigned. PMID 9918907, 16029066, 9518174, 1352222. Closed in the default model.
- Losartan-M5 [cytosol] => Losartan-M5 [extracellular]. efflux of Losartan-M5 into hepatic vein, no gene assigned. PMID 9918907, 16029066, 9518174, 1352222. Closed in the default model.
- Losartan-N2-glucuronide / Losartan-M7 [extracellular] => Losartan-N2-glucuronide / Losartan-M7 [cytosol]. uptake of Losartan-N2-glucuronide / Losartan-M7 into hepatocytes via diffusion, no gene assigned. PMID 16029066. Closed in the default model.
- ATP [cytosol] + H2O [cytosol] + N-desmethyl-rosuvastatin [cytosol] => ADP [cytosol] + H+ [cytosol] + Pi [cytosol] + N-desmethyl-rosuvastatin [extracellular]. efflux of N-desmethyl-rosuvastatin into bile, encoded by ABCG2. Closed in the default model.
- NADP+ + nifedipine => H+ + NADPH + Nitropyridine metabolite of nifedipine in the cytosol. oxidation of nifepine to nitropyridine metabolite in hepatocytes, no gene assigned. PMID 3203042, 12814972, 3609112. Closed in the default model.
- Nitropyridine metabolite of nifedipine [cytosol] => Nitropyridine metabolite of nifedipine [extracellular]. exit of nitropyridine metabolite of nifedipine into portal vein, no gene assigned. PMID 3203042. Closed in the default model.
- Nitropyridine metabolite of nifedipine [cytosol] => Nitropyridine metabolite of nifedipine [endoplasmic reticulum]. NFDNPYitr, no gene assigned. Closed in the default model.
- SAH + Nitropyridine metabolite of nifedipine => SAM + acid metabolite of nifedipine in the endoplasmic reticulum. demethylation of nitropyridine metabolite of nifedipine in hepatocytes, no gene assigned. PMID 3203042, 12814972, 3609112. Closed in the default model.
- H+ + NADPH + O2 + acid metabolite of nifedipine => H2O + NADP+ + hydroxy metabolite of nifedipine in the endoplasmic reticulum. oxidation of acid metabolite of nifedipine in hepatocytes (EC 1.14.13.-, 1.14.14.1), encoded by CYP3A5 or CYP3A4. PMID 3203042, 12814972, 3609112. Closed in the default model.
- hydroxy metabolite of nifedipine [endoplasmic reticulum] => hydroxy metabolite of nifedipine [cytosol]. NFDOHitr, no gene assigned. Closed in the default model.
- H+ + hydroxy metabolite of nifedipine => H2O + lactone form of nifedipine in the cytosol. lactonization of hydroxy metabolite of nifedipine in hepatocytes, no gene assigned. PMID 3203042, 12814972, 3609112. Closed in the default model.
- lactone form of nifedipine [cytosol] => lactone form of nifedipine [extracellular]. exit of lactone form of nifedipine into portal vein, no gene assigned. PMID 3203042. Closed in the default model.
- hydroxy metabolite of nifedipine [cytosol] => hydroxy metabolite of nifedipine [extracellular]. exit of hydroxy metabolite of nifedipine into portal vein, no gene assigned. PMID 3203042. Closed in the default model.
- acid metabolite of nifedipine [endoplasmic reticulum] => acid metabolite of nifedipine [cytosol]. NFDACitr, no gene assigned. Closed in the default model.
- acid metabolite of nifedipine [cytosol] => acid metabolite of nifedipine [extracellular]. exit of acid metabolite of nifedipine into portal vein, no gene assigned. PMID 3203042. Closed in the default model.
- ATP [cytosol] + H2O [cytosol] + pitavastatin-M3 [cytosol] => ADP [cytosol] + H+ [cytosol] + Pi [cytosol] + pitavastatin-M3 [extracellular]. efflux of pitavastatin-M3 into bile, encoded by ABCG2. Closed in the default model.
- ATP [cytosol] + H2O [cytosol] + rosuvastatin-5S-lactone [cytosol] => ADP [cytosol] + H+ [cytosol] + Pi [cytosol] + rosuvastatin-5S-lactone [extracellular]. efflux of rosuvastatin-5S-lactone into bile, encoded by ABCG2. Closed in the default model.
- 2 H2O + rosuvastatin-5S-lactone => 2 H+ + rosuvastatin in the cytosol. conversion of lactone to open acid form of rosuvastatin (EC 3.1.1.81), encoded by PON3. PMID 14693307, 11256847, 22108655, 11950779, 15801541. Closed in the default model.
- ATP [cytosol] + H2O [cytosol] + rosuvastatin [cytosol] => ADP [cytosol] + H+ [cytosol] + Pi [cytosol] + rosuvastatin [extracellular]. efflux of rosuvastatin by BCRP from the enterocytes into lumen, encoded by ABCG2. Closed in the default model.
- HCO3- [cytosol] + rosuvastatin [extracellular] => HCO3- [extracellular] + rosuvastatin [cytosol]. uptake of rosuvastatin by enterocytes, encoded by SLCO1A2 or SLCO2B1. Closed in the default model.
- HCO3- [cytosol] + atorvastatin-acid [extracellular] <=> HCO3- [extracellular] + atorvastatin-acid [cytosol]. uptake of atorvastatin by enterocytes, encoded by SLCO2B1.
- H+ [extracellular] + atorvastatin-acid [extracellular] <=> H+ [cytosol] + atorvastatin-acid [cytosol]. uptake of atorvastatin by enterocytes by MCT1, encoded by SLC16A1. PMID 10751037, 14695265, 9639576.
- ATP [cytosol] + H2O [cytosol] + atorvastatin-acid [cytosol] => ADP [cytosol] + H+ [cytosol] + Pi [cytosol] + atorvastatin-acid [extracellular]. efflux of atorvastatin acid by P-gp from the enterocytes into lumen (EC 3.6.3.44), encoded by ABCB1. PMID 10751037, 15616150. Closed in the default model.
- atorvastatin-acid [extracellular] => atorvastatin-acid [cytosol]. passive diffusion of atorvastatin into enterocytes, no gene assigned. PMID 21710988, 14531725. Closed in the default model.
- ATP + atorvastatin-acid => AMP + PPi + atorvastatin-lactone in the cytosol. lactonization of atorvastatin in hepatocytes, no gene assigned. PMID 11038166, 14531725, 11950779. Closed in the default model.
- H2O + atorvastatin-lactone => H+ + atorvastatin-acid in the cytosol. conversion of lactone to acid form of atorvastatin in hepatocytes (EC 3.1.1.2), encoded by PON3. PMID 11038166, 14531725, 11950779. Closed in the default model.
- atorvastatin-acid [cytosol] => atorvastatin-acid [endoplasmic reticulum]. ATVACIDitr, no gene assigned. Closed in the default model.
- H+ + NADPH + O2 + atorvastatin-acid => H2O + NADP+ + 2-hydroxy-atorvastatin-acid / ortho-hydroxy-atorvastatin acid in the endoplasmic reticulum. oxidation of atorvastatin acid to 2-hydroxy-atorvastatin-acid in hepatocytes (EC 1.14.13.-, 1.14.14.1), encoded by CYP3A5 or CYP2C8 or CYP3A4. PMID 14531725, 9804052, 12036392, 15998357, 16388406, 18720283. Closed in the default model.
- UDP-glucuronate + 2-hydroxy-atorvastatin-acid / ortho-hydroxy-atorvastatin acid => UDP + 2-hydroxy-atorvastatin-acyl-glucuronide in the endoplasmic reticulum. glucuronidation of 2-hydroxy-atorvastatin-acid in hepatocytes (EC 2.4.1.17), encoded by UGT1A3 or UGT1A4. PMID 17470524, 16258024. Closed in the default model.
- 2-hydroxy-atorvastatin-acyl-glucuronide [endoplasmic reticulum] => 2-hydroxy-atorvastatin-acyl-glucuronide [cytosol]. 2HATVACIDGLUCitr, no gene assigned. Closed in the default model.
- ATP [cytosol] + H2O [cytosol] + 2-hydroxy-atorvastatin-acyl-glucuronide [cytosol] => ADP [cytosol] + H+ [cytosol] + Pi [cytosol] + 2-hydroxy-atorvastatin-acyl-glucuronide [extracellular]. efflux of 2-hydroxy-atorvastatin-acyl-glucuronide into bile, encoded by ABCC2 or ABCB1. PMID 17470524, 16258024. Closed in the default model.
- 2-hydroxy-atorvastatin-acid / ortho-hydroxy-atorvastatin acid [endoplasmic reticulum] => 2-hydroxy-atorvastatin-acid / ortho-hydroxy-atorvastatin acid [cytosol]. 2HATVACIDitr, no gene assigned. Closed in the default model.
- ATP + 2-hydroxy-atorvastatin-acid / ortho-hydroxy-atorvastatin acid => AMP + PPi + 2-hydroxy-atorvastatin-lactone / ortho-hydroxy-atorvastatin lactone in the cytosol. conversion of 2-hydroxy-atorvastatin-acid to its lactone form in hepatocytes, no gene assigned. PMID 11038166, 14531725, 11950779. Closed in the default model.
- H2O + 2-hydroxy-atorvastatin-lactone / ortho-hydroxy-atorvastatin lactone => H+ + 2-hydroxy-atorvastatin-acid / ortho-hydroxy-atorvastatin acid in the cytosol. conversion of 2-hydroxy-atorvastatin-lactone to its acid form in hepatocytes (EC 3.1.1.2), encoded by PON3. PMID 11038166, 14531725, 11950779. Closed in the default model.
- ATP [cytosol] + H2O [cytosol] + 2-hydroxy-atorvastatin-acid / ortho-hydroxy-atorvastatin acid [cytosol] => ADP [cytosol] + H+ [cytosol] + Pi [cytosol] + 2-hydroxy-atorvastatin-acid / ortho-hydroxy-atorvastatin acid [extracellular]. efflux of 2-hydroxy-atorvastatin-acid into bile, encoded by ABCC2 or ABCB1. PMID 17470524, 16258024. Closed in the default model.

Subsystem: Drug metabolism